norspermidine biosynthesis in Klebsiella variicola
Subsystem of Klebsiella_variicola_Metacyc (JunGeng/Microbiota-D3), a genome-scale metabolic model of Klebsiella variicola. It holds 4 reactions and 8 genes.

1. aspartate kinase;aspartokinase (ASPARTATEKIN-RXN), EC 2.7.2.4
   ATP + L-aspartate -> ADP + L-aspartyl-4-phosphate  (system)
   Genes: WP_008807318.1 or WP_008807866.1 or WP_040972846.1

2. aspartate semialdehyde dehydrogenase;aspartate-beta-semialdehyde dehydrogenase;aspartate-semialdehyde dehydrogenase (ASPARTATE-SEMIALDEHYDE-DEHYDROGENASE-RXN), EC 1.2.1.11
   L-aspartate 4-semialdehyde + NADP+ + phosphate <-> L-aspartyl-4-phosphate + NADPH + H+  (system)
   Genes: WP_012967126.1 or WP_012967501.1 or WP_022064960.1

3. L-2,4-diaminobutyrate decarboxylase (4.1.1.86-RXN), EC 4.1.1.86
   L-2,4-diaminobutanoate + H+ -> CO2 + propane-1,3-diamine  (system)
   Genes: WP_008804787.1

4. diaminobutyrate aminotransferase;L-2,4-diaminobutyrate:2-ketoglutarate 4-aminotransferase;diaminobutyrate--2-oxoglutarate transaminase;diaminobutyratemdash2-oxoglutarate transaminase;diaminobutyrate-2-oxoglutarate transaminase;L-2,4-diaminobutyrate aminotransferase (R101-RXN), EC 2.6.1.76
   2-oxoglutarate + L-2,4-diaminobutanoate <-> L-glutamate + L-aspartate 4-semialdehyde  (system)
   Genes: WP_073984391.1